SRR9220442.asm1 (Gibbons-Lab/2021_microbiome_course_data): ATP-driven transport
Organism: an organism or community that the file does not name
12 reactions and 16 genes.
The model file names no subsystems; reactions are grouped by the subsystem or pathway that their identifiers have in BiGG, VMH, KEGG or MetaCyc, so a group may be only a fragment of its pathway.

- L-Arginine [extracellular space] + ATP [cytosol] + H2O [cytosol] → ADP [cytosol] + L-Arginine [cytosol] + H+ [cytosol] + Phosphate [cytosol]. L-arginine transport via ABC system (EC 3.6.3.21), encoded by k141_17_126 or k141_17_127 or k141_17_349 or k141_3_2 or k141_3_3 or (k141_17_126 and k141_17_127) or (k141_17_126 and k141_17_127 and k141_17_129). Rhea 29879, 29880; MetaNetX MNXR95952.
- L-Asparagine [extracellular space] + ATP [cytosol] + H2O [cytosol] → ADP [cytosol] + L-Asparagine [cytosol] + H+ [cytosol] + Phosphate [cytosol]. L-asparagine transport via ABC system, encoded by k141_17_126 or k141_17_127 or k141_17_349 or k141_3_2 or k141_3_3. MetaNetX MNXR96065.
- ATP [cytosol] + Glycine [extracellular space] + H2O [cytosol] → ADP [cytosol] + Glycine [cytosol] + H+ [cytosol] + Phosphate [cytosol]. Glycine transport via ABC system, encoded by k141_17_126 or k141_17_127 or k141_17_349 or k141_3_2 or k141_3_3. MetaNetX MNXR100367.
- ATP [cytosol] + H2O [cytosol] + L-Lysine [extracellular space] → ADP [cytosol] + H+ [cytosol] + L-Lysine [cytosol] + Phosphate [cytosol]. L-lysine transport via ABC system (EC 3.6.3.21), encoded by k141_17_126 or k141_17_127 or k141_17_34 or k141_17_349 or k141_3_2 or k141_3_3. Rhea 29887, 29888; MetaNetX MNXR101265.
- ATP [cytosol] + H2O [cytosol] + Sodium [extracellular space] → ADP [cytosol] + H+ [cytosol] + Sodium [cytosol] + Phosphate [cytosol]. NAabc, encoded by k141_11_74 or k141_11_81.
- ATP [cytosol] + H2O [cytosol] + Nitrate [extracellular space] → ADP [cytosol] + H+ [cytosol] + Nitrate [cytosol] + Phosphate [cytosol]. NO3abc, encoded by k141_11_190.
- ATP [cytosol] + H2O [cytosol] + L-Phenylalanine [extracellular space] → ADP [cytosol] + H+ [cytosol] + L-Phenylalanine [cytosol] + Phosphate [cytosol]. PHEabc, encoded by k141_17_126 or k141_17_127 or k141_17_349 or k141_3_2 or k141_3_3.
- ATP [cytosol] + H2O [cytosol] + Raffinose [extracellular space] → ADP [cytosol] + H+ [cytosol] + Phosphate [cytosol] + Raffinose [cytosol]. Raffinose transport via ABC system (import), encoded by k141_9_17 and k141_9_18. MetaNetX MNXR103417.
- ATP [cytosol] + H2O [cytosol] + L-Serine [extracellular space] → ADP [cytosol] + H+ [cytosol] + Phosphate [cytosol] + L-Serine [cytosol]. L-serine transport via ABC system, encoded by k141_17_126 or k141_17_127 or k141_17_349 or k141_3_2 or k141_3_3. MetaNetX MNXR104351.
- ATP [cytosol] + H2O [cytosol] + L-Threonine [extracellular space] → ADP [cytosol] + H+ [cytosol] + Phosphate [cytosol] + L-Threonine [cytosol]. L-threonine transport via ABC system, encoded by k141_17_126 or k141_17_127 or k141_17_349 or k141_3_2 or k141_3_3 or (k141_18_499 and k141_18_500 and k141_18_501 and k141_18_502). MetaNetX MNXR104849.
- ATP [cytosol] + H2O [cytosol] + L-Tryptophan [extracellular space] → ADP [cytosol] + H+ [cytosol] + Phosphate [cytosol] + L-Tryptophan [cytosol]. TRPabc, encoded by k141_17_126 or k141_17_127 or k141_17_349 or k141_3_2 or k141_3_3.
- ATP [cytosol] + H2O [cytosol] + L-Tyrosine [extracellular space] → ADP [cytosol] + H+ [cytosol] + Phosphate [cytosol] + L-Tyrosine [cytosol]. TYRabc, encoded by k141_17_126 or k141_17_127 or k141_17_349 or k141_3_2 or k141_3_3.